minNW_allOutput (diCenzo-GC/Tn-Core): Valine, leucine and isoleucine biosynthesis
Organism: an organism or community that the file does not name
8 reactions and 6 genes.
The model file names no subsystems; reactions are grouped by the subsystem or pathway that their identifiers have in BiGG, VMH, KEGG or MetaCyc, so a group may be only a fragment of its pathway.

1. 3-Carboxy-3-hydroxy-4-methylpentanoate 3-methyl-2-oxobutanoate-lyase, EC 2.3.3.13, 4.1.3.12
   Acetyl-CoA + H2O + 3-Methyl-2-oxobutanoate => H+ + CoA + 2-Isopropylmalate  (cytosol)
   Genes: smc02717
   Note: PROTEIN_ASSOCIATION:leuA1;KEGG_RID:R01213;PROTEIN_CLASS:4.1.3.12

2. 2-Isopropylmalate hydro-lyase, EC 4.2.1.33
   2-Isopropylmalate <=> H2O + 2-Isopropylmaleate  (cytosol)
   Genes: smc03795 or smc03823
   Note: PROTEIN_ASSOCIATION:(leuD or leuC);KEGG_RID:R03968;PROTEIN_CLASS:4.2.1.33

3. 3-Isopropylmalate hydro-lyase, EC 4.2.1.33
   3-Isopropylmalate <=> H2O + 2-Isopropylmaleate  (cytosol)
   Genes: smc03823 and smc03795
   Note: PROTEIN_ASSOCIATION:(leuC and leuD);KEGG_RID:R04001;PROTEIN_CLASS:4.2.1.33

4. 2 3 Dihydroxy 3 methylpentanoate hydro lyase, EC 4.2.1.9
   2,3-Dihydroxy-3-methylvalerate => H2O + 3MOP  (cytosol)
   Genes: smc04045
   Note: PROTEIN_ASSOCIATION:ilvD2;KEGG_RID:R05070;PROTEIN_CLASS:4.2.1.9

5. 3-Isopropylmalate:NAD+ oxidoreductase, EC 1.1.1.85
   NAD + 3-Isopropylmalate <=> H+ + NADH + 2-isopropyl-3-oxosuccinate  (cytosol)
   Genes: smc04405
   Note: PROTEIN_ASSOCIATION:leuB;KEGG_RID:R04426;PROTEIN_CLASS:1.1.1.85

6. 2-Oxo-4-methyl-3-carboxypentanoate decarboxylation
   H+ + 2-isopropyl-3-oxosuccinate => CO2 + 4MOP  (cytosol)
   Genes: none (spontaneous)
   Note: PROTEIN_ASSOCIATION:Spontaneous;KEGG_RID:R01652

7. 2 3 Dihydroxy 3 methylpentanoate NADP oxidoreductase, EC 1.1.1.86
   NADP + 2,3-Dihydroxy-3-methylvalerate <=> H+ + NADPH + (R)-3-Hydroxy-3-methyl-2-oxopentanoate  (cytosol)
   Genes: smc04346
   Note: PROTEIN_ASSOCIATION:ilvC;KEGG_RID:R05068;PROTEIN_CLASS:1.1.1.86

8. (S)-2-Aceto-2-hydroxybutanoate:NADP+ oxidoreductase (isomerizing), EC 1.1.1.86, 5.4.99.3
   2-Aceto-2-hydroxybutanoate <=> (R)-3-Hydroxy-3-methyl-2-oxopentanoate  (cytosol)
   Genes: smc04346
   Note: PROTEIN_ASSOCIATION:ilvC;KEGG_RID:R05069;PROTEIN_CLASS:5.4.99.3

Genes: smc02717, smc04045, smc04405, smc04346, smc03795, smc03823